Fructose and mannose metabolism in Acinetobacter sp OIFC021
Subsystem of AGORA2 Acinetobacter sp OIFC021, a genome-scale metabolic model of Acinetobacter sp OIFC021, version 2.01. It holds 3 reactions and 4 genes.

reaction | equation | compartment | EC | gene rule | PMID
FBA2: D-Fructose 1-Phosphate D-Glyceraldehyde-3-Phosphate-Lyase | D-Fructose 1-phosphate <-> Dihydroxyacetone phosphate + D-Glyceraldehyde | cytosol | 4.1.2.13 | ACIN5021_RS11035 | -
PMANM: Phosphomannomutase | D-Mannose 1-phosphate <-> D-Mannose 6-phosphate | cytosol | 5.4.2.8 | ACIN5021_RS17135 or ACIN5021_RS13430 | -
MAN6PI: Mannose-6-Phosphate Isomerase | D-Mannose 6-phosphate <-> D-Fructose 6-phosphate | cytosol | 5.3.1.8 | ACIN5021_RS23335 | -